One subsystem of Pseudomonas_aeruginosa_PAO1_SEED_model (yw595/SEED), a genome-scale metabolic model of Pseudomonas aeruginosa PAO1: 4 reactions and 4 genes.
The model file names no subsystems; reactions are grouped by the subsystem or pathway that their identifiers have in BiGG, VMH, KEGG or MetaCyc, so a group may be only a fragment of its pathway.

- ATP + L-Glutamate + L-Cysteine => ADP + Phosphate + H+ + gamma-Glutamylcysteine in the cytosol. L-Glutamate:L-cysteine gamma-ligase (ADP-forming) (EC 6.3.2.2), encoded by gshA [PA5203].
- ATP + Glycine + gamma-Glutamylcysteine => ADP + Phosphate + GSH + H+ in the cytosol. gamma-L-Glutamyl-L-cysteine:glycine ligase (ADP-forming) (EC 6.3.2.3), encoded by gshB [PA0407].
- NADP + 2 GSH <=> NADPH + H+ + Oxidized glutathione in the cytosol. glutathione:NADP+ oxidoreductase (EC 1.8.1.7), encoded by gor [PA2025].
- NADP + Isocitrate => NADPH + CO2 + 2-Oxoglutarate in the cytosol. Isocitrate:NADP+ oxidoreductase (decarboxylating) (EC 1.1.1.42), encoded by icd [PA2623].

Subsystem: Glutathione metabolism